One subsystem of blankName (saracardoso/Metabolic_Models), a genome-scale metabolic model of Homo sapiens: 37 reactions and 37 genes.

reaction | equation | compartment | EC | gene rule | PMID
MAR03822 | 1-pyrroline-5-carboxylate + 2 H2O + NAD+ → glutamate + H+ + NADH | mitochondria | 1.5.1.12 | ALDH4A1 | - Closed in the default model.
MAR03827 | AKG + aspartate ⇌ glutamate + OAA | mitochondria | 2.6.1.1 | GOT2 | 3207426, 7499788, 7719646
MAR04693 | 4-aminobutyrate + AKG ⇌ glutamate + succinate semialdehyde | mitochondria | 2.6.1.19 | ABAT | -
MAR04287 | H2O + NADP+ + succinate semialdehyde → 2 H+ + NADPH + succinate | mitochondria | 1.2.1.16 | LDHA | 4066712, 7814412
MAR04285 | H2O + NAD+ + succinate semialdehyde → 2 H+ + NADH + succinate | mitochondria | 1.2.1.24, 1.2.1.16 | ALDH5A1 or KIAA0319 | 3190233, 656447, 7616245, 7814412 Closed in the default model.
Formation of 4-Hydroxy-Butyrate | H+ + NADH + succinate semialdehyde → NAD+ + 4-Hydroxy-Butyrate | mitochondria | 2.3.1.9 | - | 9553943, 3126356
MAR03862 | asparagine + H2O → aspartate + H+ + NH3 | mitochondria | 3.4.19.5 | ASRGL1 or ASPG | - Closed in the default model.
MAR08626 | acetyl-CoA + aspartate → CoA + H+ + N-acetyl-L-aspartate | mitochondria | - | ASPNAT | - Closed in the default model.
MAR03870 | GSSG + H+ + NADPH → 2 GSH + NADP+ | mitochondria | 1.8.1.7 | GSR | 10708558, 10781871, 1154381, 12821209, 237922, 3003504, 31912, 4380255, 6170346, 8981046, 9621574 Closed in the default model.
MAR03873 | 2 ATP + CO2 + H2O + NH3 → 2 ADP + carbamoyl-phosphate + 2 H+ + Pi | mitochondria | 6.3.4.16 | CPS1 | 15897806, 175068, 2893372, 3886433, 4347313, 7248316 Closed in the default model.
MAR08654 | 2 ATP + HCO3- + NH3 → 2 ADP + carbamoyl-phosphate + H+ + Pi | mitochondria | 6.3.4.16 | CPS1 | - Closed in the default model.
MAR03892 | glutamine + H2O → glutamate + H+ + NH3 | mitochondria | 3.5.1.2, 3.5.1.38 | GLS | 11015561, 11130979, 17267261, 6704422
MAR04118 | GSSG + H+ + NADPH → 2 GSH + NADP+ | cytosol | 1.8.1.7 | GSR | 10708558, 10781871, 1154381, 12821209, 237922, 3003504, 31912, 4380255, 6170346, 8981046, 9621574
MAR06969 | H2O + N-acetyl-L-asparagine → acetate + asparagine | cytosol | 3.5.1.15 | ASPA or ACY3 | 10837925, 8252036 Closed in the default model.
MAR04172 | asparagine + H2O → aspartate + H+ + NH3 | cytosol | 3.5.1.1, 3.5.1.38 | ASRGL1 or ASPG | 4311065, 4894450 Closed in the default model.
MAR03811 | aspartate + ATP + citrulline → AMP + argininosuccinate + H+ + PPi | cytosol | 6.3.4.5 | ASS1 | 12055339, 518841, 6194510, 650761, 652976, 7776957
MAR03813 | arginine + fumarate ⇌ argininosuccinate | cytosol | 4.3.2.1 | ASL or CRCP | 11092456, 12055339
MAR03829 | AKG + aspartate ⇌ glutamate + OAA | cytosol | 2.6.1.1 | GOT1 or GOT1L1 | 3207426, 7499788, 7719646
MAR03890 | ATP + glutamate + NH3 → ADP + glutamine + Pi | cytosol | 6.3.1.2 | GLUL or LGSN | 11080211, 1356223, 14583610, 16213501, 7595668, 8838581, 9053810 Closed in the default model.
MAR09802 | glutamine + H2O → glutamate + H+ + NH3 | cytosol | 3.5.1.2, 3.5.1.38 | GLS2 | 11015561, 11130979, 17267261, 6704422 Closed in the default model.
MAR04690 | glutamate + H+ → 4-aminobutyrate + CO2 | cytosol | 4.1.1.15 | GAD1 or GAD2 | - Closed in the default model.
MAR06970 | (S)-2-aminobutanoate + AKG ⇌ 2-oxobutyrate + glutamate | cytosol | 2.6.1.2 | GPT | 6820415
MAR03903 | aspartate + ATP + glutamine + H2O → AMP + asparagine + glutamate + H+ + PPi | cytosol | 6.3.5.4 | ASNS | 4216348 Closed in the default model.
MAR04196 | glutamine + pyruvate → 2-oxoglutaramate + alanine | cytosol | 2.6.1.15, 2.6.1.63 | KYAT1 | 12850267, 1296212, 3003500, 4762917, 4797019, 4822504, 5059882
MAR04114 | 2-oxoglutaramate + H2O → AKG + H+ + NH3 | cytosol | 3.5.1.3 | NIT2 | 3003502, 319948, 4436326, 5114531, 894284
MAR03899 | AKG + alanine → glutamate + pyruvate | cytosol | 2.6.1.2 | GPT | 15663181, 2088925, 454616 Closed in the default model.
MAR07642 | D-alanine ⇌ alanine | cytosol | - | PLPBP | -
MAR03831 | aspartate → fumarate + H+ + NH3 | cytosol | 4.3.1.1 | FH | -
MAR07641 | D-aspartate + H2O + O2 → H+ + H2O2 + NH3 + OAA | peroxisome | 1.4.3.1 | DDO | -
MAR08628 | H2O + N-acetyl-L-aspartate → acetate + aspartate | cytosol | 3.5.1.15 | ASPA or ACY3 | - Closed in the default model.
MAR03802 | AKG + 2 H+ + NADH + NH3 → glutamate + H2O + NAD+ | mitochondria | 1.4.1.3 | GLUD1 or GLUD2 | 11254391, 3377777 Closed in the default model.
MAR03804 | AKG + 2 H+ + NADPH + NH3 → glutamate + H2O + NADP+ | mitochondria | 1.4.1.3 | GLUD1 or GLUD2 | 11254391, 3377777 Closed in the default model.
MAR03865 | 3-sulfinoalanine + AKG + H+ → 3-sulfinylpyruvic acid + glutamate | mitochondria | 2.6.1.1, 2.6.1.7 | GOT2 | -
MAR04109 | AKG + alanine → glutamate + pyruvate | mitochondria | 2.6.1.2 | GPT2 | 15663181, 2088925, 454616 Closed in the default model.
MAR04197 | glutamine + pyruvate → 2-oxoglutaramate + alanine | mitochondria | 2.6.1.15, 2.6.1.63 | AADAT or KYAT3 | 12850267, 1296212, 3003500, 4762917, 4797019, 4822504, 5059882
MAR04115 | 2-oxoglutaramate + H2O → AKG + H+ + NH3 | mitochondria | 3.5.1.3 | NIT2 | 3003502, 319948, 4436326, 5114531, 894284
MAR06780 | AKG + tyrosine → 4-hydroxyphenylpyruvate + glutamate | mitochondria | 2.6.1.5, 2.6.1.57, 2.6.1.1 | GOT2 or TAT | - Closed in the default model.

Genes: GLUD1, GLUD2, ASS1, ASL, CRCP, ALDH4A1, GOT2, GOT1, GOT1L1, FH, ASRGL1, ASPG, GSR, CPS1, GLUL, LGSN, GLS, GLS2, GPT, ASNS, GPT2, NIT2, KYAT1, AADAT, KYAT3, LDHA, GAD1, GAD2, ABAT, TAT, ASPA, ACY3, DDO, PLPBP, ASPNAT, ALDH5A1, KIAA0319

Subsystem: Alanine, aspartate and glutamate metabolism